CONCOCT_3 (gzampieri/syntrophy): Inorganic Ion Transport and Metabolism
Organism: an organism or community that the file does not name
5 reactions and 6 genes.
The model file names no subsystems; reactions are grouped by the subsystem or pathway that their identifiers have in BiGG, VMH, KEGG or MetaCyc, so a group may be only a fragment of its pathway.

- H2O [cytosol] + ATP [cytosol] + Cu2+ [cytosol] → Phosphate [cytosol] + H+ [cytosol] + ADP [cytosol] + Cu2+ [extracellular space]. Copper-transporting ATPase (EC 3.6.3.-, 3.6.3.4, 3.A.3.-.-), encoded by CONCOCT_3__10179_59 or CONCOCT_3__10244_104.
- H+ [cytosol] + K+ [extracellular space] ⇌ H+ [extracellular space] + K+ [cytosol]. potassium irreversible transport via proton symporter (EC 2.A.37.-.-), encoded by CONCOCT_3__14339_67 or CONCOCT_3__9740_40.
- H+ [cytosol] + 2 Cl- [extracellular space] ⇌ H+ [extracellular space] + 2 Cl- [cytosol]. Chloride/proton antiport, encoded by CONCOCT_3__14538_31.
- H2O [cytosol] + ATP [cytosol] + Zn2+ [cytosol] → Phosphate [cytosol] + H+ [cytosol] + ADP [cytosol] + Zn2+ [extracellular space]. Zn2+-exporting ATPase (EC 3.6.3.5, 7.2.2.j), encoded by CONCOCT_3__10179_59 or CONCOCT_3__10244_104 or CONCOCT_3__15588_87.
- Zn2+ [cytosol] + 2 H+ [extracellular space] ⇌ 2 H+ [cytosol] + Zn2+ [extracellular space]. zinc (Zn+2) transport out via proton antiport (periplasm), no gene assigned.

Genes: CONCOCT_3__10179_59, CONCOCT_3__10244_104, CONCOCT_3__14339_67, CONCOCT_3__9740_40, CONCOCT_3__14538_31, CONCOCT_3__15588_87